Citric acid cycle in Bifidobacterium breve UCC2003 NCIMB8807
Subsystem of AGORA2 Bifidobacterium breve UCC2003 NCIMB8807, a genome-scale metabolic model of Bifidobacterium breve UCC2003 NCIMB8807, version 2.01. It holds 18 reactions and 8 genes.

reaction | equation | compartment | EC | gene rule | PMID
aconitase (half-reaction A, Citrate hydro-lyase) | Citrate ⇌ cis-Aconitate + H2O | cytosol | 4.2.1.3 | 326426.7.peg.1304 | -
aconitase (half-reaction B, Isocitrate hydro-lyase) | cis-Aconitate + H2O ⇌ Isocitrate | cytosol | 4.2.1.3 | 326426.7.peg.1304 | -
Isocitrate Dehydrogenase (NADP) | Isocitrate + NADP+ → 2-Oxoglutarate + CO2 + NADPH | cytosol | 1.1.1.42 | 326426.4.1193_7.peg | -
2-oxoglutarate dehydrogenase | 2-Oxoglutarate + H+ + Thiamine diphosphate → 3-Carboxy-1-hydroxypropyl-ThPP + CO2 | cytosol | 1.2.4.2 | 326426.4.727_13.peg | -
3-Carboxy-1-hydroxypropyl-ThPP:lipoamide | 3-Carboxy-1-hydroxypropyl-ThPP + lipoamide ⇌ S-Succinyldihydrolipoamide + Thiamine diphosphate | cytosol | 1.2.4.2 | 326426.4.727_13.peg | -
Oxaloacetate synthase, reversible | Citrate + CoA + H+ ⇌ Acetyl-CoA + H2O + Oxaloacetate | cytosol | 2.3.3.1, 2.3.3.3, 4.1.3.7 | 326426.4.1567.peg | -
Malate Dehydrogenase | L-malate + NAD+ ⇌ H+ + NADH + Oxaloacetate | cytosol | 1.1.1.299, 1.1.1.37 | - | -
phosphoenolpyruvate carboxykinase | ATP + Oxaloacetate → ADP + CO2 + Phosphoenolpyruvate | cytosol | 4.1.1.49 | - | -
succinate dehyrdogenase | FADH2 + Ubiquinone-8 ⇌ FAD + Ubiquinol-8 | cytosol | 1.3.99.1 | - | -
fumarate reductase | Fumarate + Menaquinol 8 → Menaquinone 8 + Succinate | cytosol | 1.3.99.1 | - | -
succinate dehydrogenase (irreversible) (menaquinone8) | Menaquinone 8 + Succinate → Fumarate + Menaquinol 8 | cytosol | - | 326426.7.peg.886 and 326426.7.peg.887 | -
fumarate reductase | 2-Demethylmenaquinol 8 + Fumarate → 2-Demethylmenaquinone 8 + Succinate | cytosol | 1.3.99.1 | - | -
succinate dehydrogenase | FAD + Succinate ⇌ FADH2 + Fumarate | cytosol | 1.3.5.2 | - | -
fumarate reductase | Fumarate + Ubiquinol-8 → Ubiquinone-8 + Succinate | cytosol | 1.3.99.1 | - | -
succinate dehydrogenase (irreversible) | Ubiquinone-8 + Succinate → Fumarate + Ubiquinol-8 | cytosol | 1.3.5.2 | - | -
Fumarase | Fumarate + H2O ⇌ L-malate | cytosol | 4.2.1.2 | - | -
succinyl-CoA synthetase (ADP-forming) | ATP + CoA + Succinate ⇌ ADP + phosphate + Succinyl-CoA | cytosol | 6.2.1.5 | 326426.4.1092_21.peg or 326426.4.1093_20.peg | -
succinyl-CoA:enzyme N6-(dihydrolipoyl)lysine S-succinyltransferase, irreversible | dihydrolipoamide + Succinyl-CoA → S-Succinyldihydrolipoamide + CoA | cytosol | - | 326426.4.727_13.peg | -